One subsystem of R_gnavus (DriesClose/Validation-PaRMMoSaHN), a genome-scale metabolic model of an organism or community that the file does not name: 16 reactions and 3 genes.

reaction | equation | compartment | EC | gene rule | PMID
phosphate:oxaloacetate carboxy-lyase (adding phosphate;phosphoenolpyruvate-forming) | H2O + CO2 + Phosphoenolpyruvate -> Phosphate + H+ + Oxaloacetate | cytosol | 4.1.1.31 | - | -
acetyl-CoA:oxaloacetate C-acetyltransferase (thioester-hydrolysing) | H2O + Acetyl-CoA + Oxaloacetate -> H+ + CoA + Citrate | cytosol | 2.3.3.3, 2.3.3.16, 2.3.3.1, 4.1.3.7 | BPNJPA_09110 | -
citrate hydroxymutase | Citrate <-> Isocitrate | cytosol | 4.2.1.3, 4.2.1.4 | BPNJPA_03405 | -
Isocitrate:NADP+ oxidoreductase (decarboxylating) | NADP + Isocitrate -> CO2 + 2-Oxoglutarate + NADPH | cytosol | 1.1.1.42 | BPNJPA_09100 | -
Isocitrate:NADP+ oxidoreductase (decarboxylating) | NADP + Isocitrate <-> H+ + NADPH + Oxalosuccinate | cytosol | 1.1.1.42 | BPNJPA_09100 | -
oxalosuccinate carboxy-lyase (2-oxoglutarate-forming) | H+ + Oxalosuccinate -> CO2 + 2-Oxoglutarate | cytosol | 1.1.1.42 | BPNJPA_09100 | -
Isocitrate:NADP+ oxidoreductase | NADP + D-threo-Isocitric acid <-> H+ + NADPH + Oxalosuccinate | cytosol | 1.1.1.42 | BPNJPA_09100 | -
Isocitrate:NADP+ oxidoreductase | NADP + D-erythro-Isocitric acid <-> H+ + NADPH + Oxalosuccinate | cytosol | 1.1.1.42 | BPNJPA_09100 | -
isocitrate hydro-lyase (cis-aconitate-forming) | Isocitrate <-> H2O + cis-Aconitate | cytosol | 4.2.1.3, 4.2.1.4 | BPNJPA_03405 | -
citrate hydro-lyase (cis-aconitate-forming) | Citrate <-> H2O + cis-Aconitate | cytosol | 4.2.1.3, 4.2.1.4 | BPNJPA_03405 | -
isocitrate hydro-lyase (cis-aconitate-forming) | D-threo-Isocitric acid <-> H2O + cis-Aconitate | cytosol | 4.2.1.3, 4.2.1.4 | BPNJPA_03405 | -
isocitrate hydro-lyase (cis-aconitate-forming) | D-erythro-Isocitric acid <-> H2O + cis-Aconitate | cytosol | 4.2.1.3, 4.2.1.4 | BPNJPA_03405 | -
citrate hydroxymutase | Citrate <-> D-threo-Isocitric acid | cytosol | 4.2.1.3, 4.2.1.4 | BPNJPA_03405 | -
Isocitrate:NADP+ oxidoreductase (decarboxylating) | NADP + D-threo-Isocitric acid -> CO2 + 2-Oxoglutarate + NADPH | cytosol | 1.1.1.42 | BPNJPA_09100 | -
citrate hydroxymutase | Citrate <-> D-erythro-Isocitric acid | cytosol | 4.2.1.3, 4.2.1.4 | BPNJPA_03405 | -
Isocitrate:NADP+ oxidoreductase (decarboxylating) | NADP + D-erythro-Isocitric acid -> CO2 + 2-Oxoglutarate + NADPH | cytosol | 1.1.1.42 | BPNJPA_09100 | -

Subsystem: partial TCA cycle (obligate autotrophs)